One subsystem of Path2Models BMID000000141670, a genome-scale metabolic model of Neorickettsia risticii (strain Illinois): 3 reactions and 4 genes.
The model assigns no subsystems; reactions are grouped by the KEGG pathway of their KEGG reaction, so a group may be only a fragment of its pathway. Arrows are two-way because the pipeline did not curate directions.

reaction | equation | compartment | EC | gene rule | PMID
Propanoyl-CoA:carbon-dioxide ligase (ADP-forming) | H(+) + (S)-methylmalonyl-CoA(5-) + ADP + phosphate <-> ATP + bicarbonate + propionyl-CoA(4-) | intracellular | 6.4.1.3 | NRI_0763 or NRI_0781 | -
Succinate:CoA ligase (ADP-forming) | ADP + phosphate + succinyl-CoA(5-) <-> CoA + succinate(2-) + ATP | intracellular | 6.2.1.4, 6.2.1.5 | NRI_0241 or NRI_0242 | -
Succinate:CoA ligase (GDP-forming) | H(+) + CoA + succinate(2-) + GTP <-> GDP(2-) + phosphate + succinyl-CoA(5-) | intracellular | 6.2.1.4 | NRI_0241 or NRI_0242 | -

Subsystem: Propanoate metabolism